Pyruvate metabolism in an organism or community that the file does not name
Subsystem of P. dorei H1 (complicatedZ/CGP), a genome-scale metabolic model of an organism or community that the file does not name. It holds 8 reactions and 9 genes.
The model file names no subsystems; reactions are grouped by the subsystem or pathway that their identifiers have in BiGG, VMH, KEGG or MetaCyc, so a group may be only a fragment of its pathway.

1. oxaloacetate carboxy-lyase (pyruvate-forming), EC 1.1.1.38, 1.1.1.40, 4.1.1.112
   Oxaloacetate + H+ => CO2 + Pyruvate  (cytosol)
   Genes: DHBNJBAL_01039

2. (R)-Lactate:NAD+ oxidoreductase, EC 1.1.1.28
   NAD + D-Lactate <=> NADH + Pyruvate + H+  (cytosol)
   Genes: DHBNJBAL_00969

3. ATP:pyruvate,phosphate phosphotransferase, EC 2.7.9.1
   ATP + Phosphate + Pyruvate => PPi + AMP + Phosphoenolpyruvate + 2 H+  (cytosol)
   Genes: DHBNJBAL_01981

4. (R)-Lactaldehyde:NAD+ oxidoreductase, EC 1.1.1.21, 1.1.1.78, 1.1.1.79
   NAD + D-Lactaldehyde <=> NADH + H+ + 2-Oxopropanal  (cytosol)
   Genes: DHBNJBAL_02876 or DHBNJBAL_02876

5. (R)-S-Lactoylglutathione methylglyoxal-lyase (isomerizing), EC 4.4.1.5
   (R)-S-Lactoylglutathione <=> GSH + 2-Oxopropanal  (cytosol)
   Genes: DHBNJBAL_01403

6. (S)-lactaldehyde:NAD+ oxidoreductase, EC 1.2.1.-, 1.2.1.21, 1.2.1.22
   H2O + NAD + L-Lactaldehyde <=> NADH + 2 H+ + L-Lactate  (cytosol)
   Genes: DHBNJBAL_04757

7. (S)-Malate:NADP+ oxidoreductase(oxaloacetate-decarboxylating), EC 1.1.1.40
   NADP + L-Malate => NADPH + CO2 + Pyruvate  (cytosol)
   Genes: DHBNJBAL_03053

8. Acetyl-CoA:formate C-acetyltransferase, EC 2.3.1.54
   Acetyl-CoA + Formate => CoA + Pyruvate  (cytosol)
   Genes: DHBNJBAL_01351 or DHBNJBAL_04470